# Biosynthesis of nucleotide sugars - Escherichia coli O8 IAI1 (commensal)
KEGG pathway ecr01250
Organism: Escherichia coli O8 IAI1 (commensal) (Prokaryotes > Bacteria > Enterobacteria > Escherichia)
Genes are placed on KEGG's reference pathway by orthology. The organism may not use every step.
Class: Pathway map

## UDP-MurNAc biosynthesis, Fru-6P => UDP-MurNAc (module M00995, complete in this genome)
Step 1: D-Fructose 6-phosphate => D-Glucosamine 6-phosphate. L-Glutamine + D-Fructose 6-phosphate <=> L-Glutamate + D-Glucosamine 6-phosphate (R00768, EC 2.6.1.16). Catalysed by glutamine---fructose-6-phosphate transaminase (isomerizing): glmS (ECIAI1_3913).
Step 2: D-Glucosamine 6-phosphate => alpha-D-Glucosamine 1-phosphate. alpha-D-Glucosamine 1-phosphate <=> D-Glucosamine 6-phosphate (R02060, EC 5.4.2.10). Catalysed by phosphoglucosamine mutase: glmM (ECIAI1_3324).
Step 3: alpha-D-Glucosamine 1-phosphate => N-Acetyl-alpha-D-glucosamine 1-phosphate. Acetyl-CoA + alpha-D-Glucosamine 1-phosphate <=> CoA + N-Acetyl-alpha-D-glucosamine 1-phosphate (R05332, EC 2.3.1.157). Catalysed by bifunctional UDP-N-acetylglucosamine pyrophosphorylase / glucosamine-1-phosphate N-acetyltransferase: glmU (ECIAI1_3914).
Step 4: N-Acetyl-alpha-D-glucosamine 1-phosphate => UDP-N-acetyl-alpha-D-glucosamine. UTP + N-Acetyl-alpha-D-glucosamine 1-phosphate <=> Diphosphate + UDP-N-acetyl-alpha-D-glucosamine (R00416, EC 2.7.7.23). Catalysed by bifunctional UDP-N-acetylglucosamine pyrophosphorylase / glucosamine-1-phosphate N-acetyltransferase: glmU.
Step 5: UDP-N-acetyl-alpha-D-glucosamine => UDP-N-acetyl-3-(1-carboxyvinyl)-D-glucosamine. Phosphoenolpyruvate + UDP-N-acetyl-alpha-D-glucosamine <=> UDP-N-acetyl-3-(1-carboxyvinyl)-D-glucosamine + Orthophosphate (R00660, EC 2.5.1.7). Catalysed by UDP-N-acetylglucosamine 1-carboxyvinyltransferase: murA (ECIAI1_3337).
Step 6: UDP-N-acetyl-3-(1-carboxyvinyl)-D-glucosamine => UDP-N-acetylmuramate. UDP-N-acetylmuramate + NAD+ <=> UDP-N-acetyl-3-(1-carboxyvinyl)-D-glucosamine + NADH + H+ (R03191, EC 1.3.1.98). Catalysed by UDP-N-acetylmuramate dehydrogenase: murB (ECIAI1_4189). Alternatively: UDP-N-acetylmuramate + NADP+ <=> UDP-N-acetyl-3-(1-carboxyvinyl)-D-glucosamine + NADPH + H+ (R03192, EC 1.3.1.98). Catalysed by UDP-N-acetylmuramate dehydrogenase: murB.

## ADP-LDmanHep biosynthesis, sedoheptulose-7P => ADP-LDmanHep (module M00064, complete in this genome)
Step 1: Sedoheptulose 7-phosphate <=> D-glycero-beta-D-manno-Heptose 7-phosphate (R05645, EC 5.3.1.28). Catalysed by D-sedoheptulose 7-phosphate isomerase: lpcA (ECIAI1_0262).
Step 2: D-glycero-beta-D-manno-Heptose 7-phosphate => D-glycero-beta-D-manno-Heptose 1,7-bisphosphate. ATP + D-glycero-beta-D-manno-Heptose 7-phosphate <=> ADP + D-glycero-beta-D-manno-Heptose 1,7-bisphosphate (R05646, EC 2.7.1.167). Catalysed by D-beta-D-heptose 7-phosphate kinase / D-beta-D-heptose 1-phosphate adenosyltransferase: rfaE (ECIAI1_3199).
Step 3: D-glycero-beta-D-manno-Heptose 1,7-bisphosphate => D-glycero-beta-D-manno-Heptose 1-phosphate. D-glycero-beta-D-manno-Heptose 1,7-bisphosphate + H2O <=> D-glycero-beta-D-manno-Heptose 1-phosphate + Orthophosphate (R05647, EC 3.1.3.82). Catalysed by D-glycero-D-manno-heptose 1,7-bisphosphate phosphatase: gmhB (ECIAI1_0202).
Step 4: D-glycero-beta-D-manno-Heptose 1-phosphate => ADP-D-glycero-beta-D-manno-heptose. ATP + D-glycero-beta-D-manno-Heptose 1-phosphate <=> Diphosphate + ADP-D-glycero-beta-D-manno-heptose (R05644, EC 2.7.7.70). Catalysed by D-beta-D-heptose 7-phosphate kinase / D-beta-D-heptose 1-phosphate adenosyltransferase: rfaE.
Step 5: ADP-D-glycero-beta-D-manno-heptose <=> ADP-L-glycero-beta-D-manno-heptose (R05176, EC 5.1.3.20). Catalysed by ADP-L-glycero-D-manno-heptose 6-epimerase: waaD (ECIAI1_3791).

## CMP-KDO biosynthesis, ribulose-5P => CMP-KDO (module M00063, complete in this genome)
Step 1: D-Ribulose 5-phosphate => D-Arabinose 5-phosphate. D-Arabinose 5-phosphate <=> D-Ribulose 5-phosphate (R01530, EC 5.3.1.13). Catalysed by arabinose-5-phosphate isomerase: kdsD (ECIAI1_3345).
Step 2: D-Arabinose 5-phosphate => 3-Deoxy-D-manno-octulosonate 8-phosphate. 3-Deoxy-D-manno-octulosonate 8-phosphate + Orthophosphate <=> Phosphoenolpyruvate + D-Arabinose 5-phosphate + H2O (R03254, EC 2.5.1.55). Catalysed by 2-dehydro-3-deoxyphosphooctonate aldolase (KDO 8-P synthase): kdsA (ECIAI1_1236).
Step 3: 3-Deoxy-D-manno-octulosonate 8-phosphate => 3-Deoxy-D-manno-octulosonate. 3-Deoxy-D-manno-octulosonate 8-phosphate + H2O <=> 3-Deoxy-D-manno-octulosonate + Orthophosphate (R03350, EC 3.1.3.45). Catalysed by 3-deoxy-D-manno-octulosonate 8-phosphate phosphatase (KDO 8-P phosphatase): kdsC (ECIAI1_3346).
Step 4: 3-Deoxy-D-manno-octulosonate => CMP-3-deoxy-D-manno-octulosonate. CTP + 3-Deoxy-D-manno-octulosonate <=> Diphosphate + CMP-3-deoxy-D-manno-octulosonate (R03351, EC 2.7.7.38). Catalysed by 3-deoxy-manno-octulosonate cytidylyltransferase (CMP-KDO synthetase): kdsB (ECIAI1_0959).

## Und-P-alpha-L-Ara4N biosynthesis, UDP-Glc => UDP-L-Ara4FN => Und-P-alpha-L-Ara4N (module M00761, complete in this genome)
Step 1: UDP-glucose => UDP-glucuronate. UDP-glucose + H2O + 2 NAD+ <=> UDP-glucuronate + 2 NADH + 2 H+ (R00286, EC 1.1.1.22). Catalysed by UDPglucose 6-dehydrogenase: ugd (ECIAI1_2108).
Step 2: UDP-glucuronate => UDP-L-Ara4O. UDP-glucuronate + NAD+ <=> UDP-L-Ara4O + CO2 + NADH + H+ (R07658, EC 1.1.1.305). Catalysed by UDP-4-amino-4-deoxy-L-arabinose formyltransferase / UDP-glucuronic acid dehydrogenase (UDP-4-keto-hexauronic acid decarboxylating): yfbG (ECIAI1_2331).
Step 3: UDP-L-Ara4O => UDP-L-Ara4N. UDP-L-Ara4O + L-Glutamate <=> UDP-L-Ara4N + 2-Oxoglutarate (R07659, EC 2.6.1.87). Catalysed by UDP-4-amino-4-deoxy-L-arabinose-oxoglutarate aminotransferase: yfbE (ECIAI1_2329).
Step 4: UDP-L-Ara4N => UDP-L-Ara4FN. 10-Formyltetrahydrofolate + UDP-L-Ara4N <=> Tetrahydrofolate + UDP-L-Ara4FN (R07660, EC 2.1.2.13). Catalysed by UDP-4-amino-4-deoxy-L-arabinose formyltransferase / UDP-glucuronic acid dehydrogenase (UDP-4-keto-hexauronic acid decarboxylating): yfbG.
Step 5: UDP-L-Ara4FN => Undecaprenyl phosphate alpha-L-Ara4FN. UDP-L-Ara4FN + di-trans,poly-cis-Undecaprenyl phosphate <=> Undecaprenyl phosphate alpha-L-Ara4FN + UDP (R07661, EC 2.4.2.53). Catalysed by undecaprenyl-phosphate 4-deoxy-4-formamido-L-arabinose transferase: yfbF (ECIAI1_2330).
Step 6: Undecaprenyl phosphate alpha-L-Ara4FN => Undecaprenyl phosphate alpha-L-Ara4N. Undecaprenyl phosphate alpha-L-Ara4FN + H2O <=> Undecaprenyl phosphate alpha-L-Ara4N + Formate (R07662, EC 3.5.1.-). Catalysed by undecaprenyl phosphate-alpha-L-ara4FN deformylase: yfbH (ECIAI1_2332).

## dTDP-D-Fuc4NAc biosynthesis, Glc-1P => dTDP-D-Fuc4NAc (module M01025, complete in this genome)
Step 1: D-Glucose 1-phosphate => dTDP-glucose. dTTP + D-Glucose 1-phosphate <=> Diphosphate + dTDP-glucose (R02328, EC 2.7.7.24). Catalysed by glucose-1-phosphate thymidylyltransferase: rffH (ECIAI1_3976).
Step 2: dTDP-glucose => dTDP-4-oxo-6-deoxy-D-glucose. dTDP-glucose <=> dTDP-4-oxo-6-deoxy-D-glucose + H2O (R06513, EC 4.2.1.46). Catalysed by dTDP-glucose 4,6-dehydratase: rffG (ECIAI1_3975).
Step 3: dTDP-4-oxo-6-deoxy-D-glucose => dTDP-4-amino-4,6-dideoxy-D-galactose. dTDP-4-amino-4,6-dideoxy-D-galactose + 2-Oxoglutarate <=> dTDP-4-oxo-6-deoxy-D-glucose + L-Glutamate (R04438, EC 2.6.1.59). Catalysed by dTDP-4-amino-4,6-dideoxygalactose transaminase: rffA (ECIAI1_3978).
Step 4: dTDP-4-amino-4,6-dideoxy-D-galactose => dTDP-4-acetamido-4,6-dideoxy-alpha-D-galactose. Acetyl-CoA + dTDP-4-amino-4,6-dideoxy-D-galactose <=> CoA + dTDP-4-acetamido-4,6-dideoxy-alpha-D-galactose (R10142, EC 2.3.1.210). Catalysed by dTDP-4-amino-4,6-dideoxy-D-galactose acyltransferase: rffC (ECIAI1_3977).

## UDP-Glc biosynthesis, Glc => UDP-Glc (module M00549, complete in this genome)
Step 1: alpha-D-Glucose => alpha-D-Glucose 6-phosphate. ATP + alpha-D-Glucose <=> ADP + alpha-D-Glucose 6-phosphate (R01786, EC 2.7.1.2). Catalysed by glucokinase: glk (ECIAI1_2454).
Step 2: alpha-D-Glucose 6-phosphate => D-Glucose 1-phosphate. D-Glucose 1-phosphate <=> alpha-D-Glucose 6-phosphate (R00959, EC 5.4.2.2). Catalysed by phosphoglucomutase: pgm (ECIAI1_0667).
Step 3: D-Glucose 1-phosphate => UDP-glucose. UTP + D-Glucose 1-phosphate <=> Diphosphate + UDP-glucose (R00289, EC 2.7.7.9). Catalysed by UTP--glucose-1-phosphate uridylyltransferase: galU (ECIAI1_1256), galF (ECIAI1_2116).

## GDP-Man biosynthesis, Fru-6P => GDP-Man (module M01000, complete in this genome)
Step 1: D-Fructose 6-phosphate <=> D-Mannose 6-phosphate. D-Mannose 6-phosphate <=> D-Fructose 6-phosphate (R00772, EC 5.3.1.8). Catalysed by mannose-6-phosphate isomerase: manA (ECIAI1_1664).
Step 2: D-Mannose 6-phosphate <=> D-Mannose 1-phosphate (R01818, EC 5.4.2.8). Catalysed by phosphomannomutase: cpsG (ECIAI1_2103), cpsG (ECIAI1_2123).
Step 3: D-Mannose 1-phosphate => GDP-mannose. GTP + D-Mannose 1-phosphate <=> Diphosphate + GDP-mannose (R00885, EC 2.7.7.13). Catalysed by mannose-1-phosphate guanylyltransferase: cpsB (ECIAI1_2104), cpsB (ECIAI1_2124).

## UDP-Gal biosynthesis, Gal => UDP-Gal (module M00554, complete in this genome)
Step 1: alpha-D-Galactose => alpha-D-Galactose 1-phosphate. ATP + alpha-D-Galactose <=> ADP + alpha-D-Galactose 1-phosphate (R01092, EC 2.7.1.6). Catalysed by galactokinase: galK (ECIAI1_0725).
Step 2: alpha-D-Galactose 1-phosphate => UDP-alpha-D-galactose. UDP-glucose + alpha-D-Galactose 1-phosphate <=> D-Glucose 1-phosphate + UDP-alpha-D-galactose (R00955, EC 2.7.7.12). Catalysed by UDPglucose--hexose-1-phosphate uridylyltransferase: galT (ECIAI1_0726).

## GDP-L-Fuc biosynthesis, GDP-Man => GDP-L-Fuc (module M01016, complete in this genome)
Step 1: GDP-mannose => GDP-4-dehydro-6-deoxy-D-mannose. GDP-mannose <=> GDP-4-dehydro-6-deoxy-D-mannose + H2O (R00888, EC 4.2.1.47). Catalysed by GDPmannose 4,6-dehydratase: gmd (ECIAI1_2128).
Step 2: GDP-4-dehydro-6-deoxy-D-mannose => GDP-L-fucose. GDP-L-fucose + NADP+ <=> GDP-4-dehydro-6-deoxy-D-mannose + NADPH + H+ (R05692, EC 1.1.1.271). Catalysed by GDP-L-fucose synthase: fcl (ECIAI1_2127).

## UDP-ManNAcA biosynthesis, UDP-GlcNAc => UDP-ManNAcA (module M01014, complete in this genome)
Step 1: UDP-N-acetyl-alpha-D-glucosamine <=> UDP-N-acetyl-D-mannosamine (R00420, EC 5.1.3.14). Catalysed by UDP-N-acetylglucosamine 2-epimerase (non-hydrolysing): rffE (ECIAI1_3973).
Step 2: UDP-N-acetyl-D-mannosamine => UDP-N-acetyl-D-mannosaminouronate. UDP-N-acetyl-D-mannosamine + 2 NAD+ + H2O <=> UDP-N-acetyl-D-mannosaminouronate + 2 NADH + 2 H+ (R03317, EC 1.1.1.336). Catalysed by UDP-N-acetyl-D-mannosaminuronic acid dehydrogenase: rffD (ECIAI1_3974).

## GDP-DDmanHep biosynthesis, sedoheptulose-7P => GDP-DDmanHep (module M01028, partly present)
Step 1: Sedoheptulose 7-phosphate <=> D-glycero-alpha-D-manno-Heptose 7-phosphate (R09769, EC 5.3.1.28). Catalysed by D-sedoheptulose 7-phosphate isomerase: lpcA.
Step 2: D-glycero-alpha-D-manno-Heptose 7-phosphate => D-glycero-alpha-D-manno-Heptose 1,7-bisphosphate. Reaction R09770. No gene is listed for this step.
Step 3: D-glycero-alpha-D-manno-Heptose 1,7-bisphosphate => D-glycero-alpha-D-manno-Heptose 1-phosphate. D-glycero-alpha-D-manno-Heptose 1,7-bisphosphate + H2O <=> D-glycero-alpha-D-manno-Heptose 1-phosphate + Orthophosphate (R09771, EC 3.1.3.83). Catalysed by D-glycero-D-manno-heptose 1,7-bisphosphate phosphatase: gmhB.
Step 4: D-glycero-alpha-D-manno-Heptose 1-phosphate => GDP-D-glycero-alpha-D-manno-heptose. Reaction R09772. No gene is listed for this step.

## Further reactions
* 1,6-Anhydro-N-acetyl-beta-muramate => N-Acetylmuramic acid 6-phosphate. ATP + 1,6-Anhydro-N-acetyl-beta-muramate + H2O <=> ADP + N-Acetylmuramic acid 6-phosphate (R12755, EC 2.7.1.170). Catalysed by anhydro-N-acetylmuramic acid kinase: anmK (ECIAI1_1692).
* N-Acetyl-D-glucosamine => N-Acetyl-D-glucosamine 6-phosphate. ATP + N-Acetyl-D-glucosamine <=> ADP + N-Acetyl-D-glucosamine 6-phosphate (R01201, EC 2.7.1.59). Catalysed by N-acetylglucosamine kinase: ycfX (ECIAI1_1156).
* UDP-glucose <=> UDP-alpha-D-galactose (R00291, EC 5.1.3.2). Catalysed by UDP-glucose 4-epimerase: galE (ECIAI1_0727), ECIAI1_2111.
* D-Glucose 1-phosphate => ADP-glucose. ATP + D-Glucose 1-phosphate <=> Diphosphate + ADP-glucose (R00948, EC 2.7.7.27). Catalysed by glucose-1-phosphate adenylyltransferase: glgC (ECIAI1_3576).
* alpha-D-Glucose 6-phosphate <=> D-Fructose 6-phosphate (R13199, EC 5.3.1.9). Catalysed by glucose-6-phosphate isomerase: pgi (ECIAI1_4250).
* D-Fructose => D-Fructose 6-phosphate. ATP + D-Fructose <=> ADP + D-Fructose 6-phosphate (R00760, EC 2.7.1.4). Catalysed by fructokinase: mak (ECIAI1_0394), cscK (ECIAI1_2427).

## Modules complete in this genome
* CMP-KDO biosynthesis, ribulose-5P => CMP-KDO (M00063)
* ADP-LDmanHep biosynthesis, sedoheptulose-7P => ADP-LDmanHep (M00064)
* UDP-Glc biosynthesis, Glc => UDP-Glc (M00549)
* Und-P-alpha-L-Ara4N biosynthesis, UDP-Glc => UDP-L-Ara4FN => Und-P-alpha-L-Ara4N (M00761)
* UDP-Gal biosynthesis, Gal => UDP-Gal (M00554)
* UDP-GlcNAc biosynthesis, prokaryotes, Fru-6P => UDP-GlcNAc (M00909)
* UDP-MurNAc biosynthesis, Fru-6P => UDP-MurNAc (M00995)
* GDP-L-Fuc biosynthesis, GDP-Man => GDP-L-Fuc (M01016)
* UDP-ManNAcA biosynthesis, UDP-GlcNAc => UDP-ManNAcA (M01014)
* dTDP-D-Fuc4NAc biosynthesis, Glc-1P => dTDP-D-Fuc4NAc (M01025)
* GDP-Man biosynthesis, Fru-6P => GDP-Man (M01000)
